Campylobacter jejuni subsp. jejuni NCTC 11168 (ModelSEED/ProjectNotebooks): Vitamin B6 metabolism
Organism: Campylobacter jejuni subsp. jejuni NCTC 11168 = ATCC 700819
7 reactions and 6 genes.
The model file names no subsystems; reactions are grouped by the subsystem or pathway that their identifiers have in BiGG, VMH, KEGG or MetaCyc, so a group may be only a fragment of its pathway.

- D-Ribulose5-phosphate + Glyceraldehyde3-phosphate + L-Glutamine => 2 H+ + 3 H2O + Phosphate + L-Glutamate + Pyridoxal phosphate in the cytosol. rxn05144, encoded by GAP.
- 4-(Phosphonooxy)-threonine + 2-Oxoglutarate <=> 2-Oxo-3-hydroxy-4-phosphobutanoate + L-Glutamate in the cytosol. O-Phospho-4-hydroxy-L-threonine:2-oxoglutarate aminotransferase (EC 2.6.1.52), encoded by peg_295.
- 4-(Phosphonooxy)-threonine + H2O => H+ + 4-Hydroxy-L-threonine + Phosphate in the cytosol. O-Phospho-4-hydroxy-L-threonine phospho-lyase (adding water) (EC 4.2.3.1), encoded by peg_751.
- 4-(Phosphonooxy)-threonine + NAD <=> H+ + 2-Amino-3-oxo-4-phosphonooxybutyrate + NADH in the cytosol. NAD-dependent threonine 4-phosphate dehydrogenase (EC 1.1.1.262), encoded by peg_1164.
- H+ + 2-Amino-3-oxo-4-phosphonooxybutyrate => 3-Amino-2-oxopropyl phosphate + CO2 in the cytosol. rxn05116, spontaneous (no gene).
- 1-deoxy-D-xylulose5-phosphate + 3-Amino-2-oxopropyl phosphate => 2 H+ + 2 H2O + Phosphate + Pyridoxine phosphate in the cytosol. pyridoxine 5'-phosphate synthase (EC 2.6.99.2), encoded by peg_1163.
- H2O + NAD + D-Erythrose4-phosphate <=> 4-Phosphoerythronate + 2 H+ + NADH in the cytosol. D-erythrose 4-phosphate:NAD+ oxidoreductase (EC 1.2.1.72), encoded by peg_1322.

Genes: peg_1163, GAP, peg_751, peg_295, peg_1164, peg_1322